AGORA 1.03 Ruminococcus bicirculans 80/3: genome-scale metabolic model of Ruminococcus bicirculans 80/3
AGORA reconstructs the metabolism of human gut microbes semi-automatically (Magnusdottir et al. 2017, PMID 27893703).

The model has 1032 reactions, 926 metabolites and 530 genes. Metabolites by compartment: cytosol 805, extracellular space 121.

Subsystems (reactions, genes):
- Glycerophospholipid metabolism: 174, 17
- Exchange/demand reaction: 132, 114
- Transport, extracellular: 124, 55
- Fatty acid synthesis: 113, 8
- Nucleotide interconversion: 47, 25
- Cell wall biosynthesis: 44, 18
- Valine, leucine, and isoleucine metabolism: 21, 10
- Glycolysis/gluconeogenesis: 20, 20
- Methionine and cysteine metabolism: 19, 9
- Peptide metabolism: 18, 2
- NAD metabolism: 16, 9
- Pyrimidine synthesis: 15, 18
- Glycine, serine, alanine, and threonine metabolism: 14, 12
- Pentose phosphate pathway: 14, 13
- Folate metabolism: 13, 5
- Pyruvate metabolism: 12, 13
- Arginine and proline metabolism: 12, 22
- Terpenoid backbone biosynthesis: 12, 9
- Purine synthesis: 11, 10
- Phenylalanine metabolism: 11, 10
- Vitamin B12 metabolism: 10, 4
- Citric acid cycle: 10, 5
- Starch and sucrose metabolism: 10, 8
- Ubiquinone and other terpenoid-quinone biosynthesis: 10, 0
- Histidine metabolism: 10, 11
- Purine catabolism: 8, 4
- CoA synthesis: 8, 6
- Tryptophan metabolism: 8, 6
- Plant polysaccharide degradation: 8, 4
- Pyrimidine catabolism: 8, 4
- Lysine metabolism: 7, 6
- Vitamin B6 metabolism: 7, 4
- Aminosugar metabolism: 7, 9
- Alanine and aspartate metabolism: 6, 8
- Fructose and mannose metabolism: 6, 5
- Glutamate metabolism: 5, 8
- Urea cycle: 5, 4
- Thiamine metabolism: 5, 8
- Galactose metabolism: 5, 11
- Heme synthesis: 4, 4
- Propanoate metabolism: 3, 5
- Fatty acid oxidation: 3, 4
- Sulfur metabolism: 3, 1
- Cholesterol metabolism: 3, 2
- Vitamin B2 metabolism: 3, 2
- Nucleotide salvage pathway: 3, 2
- Glyoxylate and dicarboxylate metabolism: 3, 6
- Unassigned: 3, 3
- Tyrosine metabolism: 3, 2
- Pentose and glucuronate interconversions: 3, 3
- Reactions with no subsystem: 2, 16
- Biotin metabolism: 2, 3
- tRNA Charging: 2, 2
- Glutathione metabolism: 1, 2
- Benzoate degradation: 1, 1
- Miscellaneous: 1, 0
- Nitrogen metabolism: 1, 1
- Oxidative phosphorylation: 1, 1
- Nucleotide sugar metabolism: 1, 1
- ROS detoxification: 1, 3

Biomass reaction biomass205: 0.0079397 10-Formyltetrahydrofolate + 0.0079397 2-Demethylmenaquinone 8 + 0.0079397 5-Methyltetrahydrofolate + 0.0079397 acyl carrier protein + 0.0018061 Peptidoglycan polymer (n subunits) + 0.0079397 Adenosylcobalamin + 0.0018061 Anteisoheptadecanoyllipoteichoic acid (n=24), linked, unsubstituted + 0.0018061 Anteisoheptadecanoyllipoteichoic acid (n=24), linked, N-acetyl-D-glucosamine + 0.0018061 Anteisoheptadecanoyllipoteichoic acid (n=24), linked, D-alanine substituted + 0.0018061 Anteisoheptadecanoyllipoteichoic acid (n=24), linked, glucose substituted + 0.26756 L-alanine + 0.0079397 S-Adenosyl-L-methionine + 0.1934 L-argininium(1+) + 0.14833 L-asparagine + 0.14833 L-aspartate(1-) + 41.2914 ATP + 0.0079397 calcium(2+) + 0.0079397 Chloride + 0.0085871 cardiolipin (tetraoctadecanoyl, n-C18:0) + 0.0085871 cardiolipin (14-methyl-hexadecanoyl, anteiso-C17) + 0.0085871 cardiolipin (15-methyl-hexadecanoyl, iso-C17) + 0.0079397 Coenzyme A + 0.0079397 Co2+ + 0.026124 CTP + 0.0079397 Cu2+ + 0.056954 L-cysteine + 0.013437 dATP + 0.013437 dCTP + 0.013437 dGTP + DNA replication + 0.013437 dTTP + 0.0079397 Flavin adenine dinucleotide oxidized + 0.0079397 Fe2+ + 0.0079397 Fe3+ + 0.26101 L-glutamine + 0.26101 L-glutamate(1-) + 0.40933 Glycine + 0.0018061 glycerol teichoic acid (n=45), linked, unsubstituted + 0.0018061 glycerol teichoic acid (n=45), linked, D-ala substituted + 0.0018061 glycerol teichoic acid (n=45), linked, glucose substituted + 0.0079397 Reduced glutathione + 0.042403 GTP + 37.16 Water + 0.081948 L-histidine + 0.0018061 Isoheptadecanoyllipoteichoic acid (n=24), linked, unsubstituted + 0.0018061 Isoheptadecanoyllipoteichoic acid (n=24), linked, N-acetyl-D-glucosamine + 0.0018061 Isoheptadecanoyllipoteichoic acid (n=24), linked, D-alanine substituted + 0.0018061 Isoheptadecanoyllipoteichoic acid (n=24), linked, glucose substituted + 0.27043 L-isoleucine + 0.0079397 potassium + 0.34746 L-leucine + 0.3237 L-lysinium(1+) + 0.1135 L-methionine + 0.0079397 magnesium + 0.0079397 Mn2+ + 0.0079397 Menaquinone 8 + 0.0079397 Nicotinamide adenine dinucleotide + 0.0079397 Nicotinamide adenine dinucleotide phosphate + 0.0085871 phosphatidylethanolamine (dioctadecanoyl, n-C18:0) + 0.0085871 Phosphatidylethanolamine (14-methyl-hexadecanoyl, anteiso-C17) + 0.0085871 Phosphatidylethanolamine (15-methyl-hexadecanoyl, iso-C17) + 0.0085871 Phosphatidylglycerol (dioctadecanoyl, n-C18:0) + 0.0085871 Phosphatidylglycerol (14-methyl-hexadecanoyl, anteiso-C17) + 0.0085871 Phosphatidylglycerol (15-methyl-hexadecanoyl, iso-C17) + 0.17619 L-phenylalanine + 0.0079397 Protoheme + 0.16103 L-proline + Protein biosynthesis + 0.0079397 Putrescine + 0.0079397 Pyridoxal 5-phosphate + 0.0079397 Ubiquinone-8 + 0.0079397 Riboflavin + RNA transcription + 0.21675 L-serine + 0.0079397 Siroheme + 0.0079397 sulfate + 0.0079397 Spermidine + 0.0018061 Stearoyllipoteichoic acid (n=24), linked, unsubstituted + 0.0018061 Stearoyllipoteichoic acid (n=24), linked, N-acetyl-D-glucosamine + 0.0018061 Stearoyllipoteichoic acid (n=24), linked, D-alanine substituted + 0.0018061 Stearoyllipoteichoic acid (n=24), linked, glucose substituted + 0.0018061 minor teichoic acid (acetylgalactosamine glucose phosphate, n=30) + 0.0079397 5,6,7,8-Tetrahydrofolate + 0.0079397 Thiamine diphosphate + 0.18684 L-threonine + 0.054496 L-tryptophan + 0.11104 L-tyrosine + 0.0018061 Undecaprenyl diphosphate + 0.028225 UTP + 0.30772 L-valine + 0.0079397 Zinc => 0.0072242 Peptidoglycan polymer (n-1 subunits) + 41.257 ADP + 0.0079397 apoprotein + Produced biomass + 0.0079397 Cobinamide + 0.0079397 5,6-Dimethylbenzimidazole + 41.257 proton + 41.2491 hydrogenphosphate + 0.18489 Diphosphate